A KEGG organism pathway
Organism: Eubacterium limosum (Prokaryotes > Bacteria > Clostridia > Eubacterium) (part 2 of 2)
Genes are placed on KEGG's reference pathway by orthology. The organism may not use every step.

## Further reactions
- Anthraniloyl-CoA <=> 2-Methylquinolin-4-ol. Anthraniloyl-CoA + 2 Malonyl-CoA <=> 2-Methylquinolin-4-ol + 3 CO2 + 3 CoA (R12049, EC 2.3.1.-). Catalysed by acyl carrier protein: B2M23_14445, B2M23_15185.
- Indoleglycerol phosphate <=> Indole. Indoleglycerol phosphate <=> Indole + D-Glyceraldehyde 3-phosphate (R02340, EC 4.2.1.20). Catalysed by tryptophan synthase alpha chain: B2M23_15475; tryptophan synthase beta chain: B2M23_15470; tryptophan synthase beta chain: B2M23_09345.
- L-Methionine <=> S-Adenosyl-L-methionine. Orthophosphate + Diphosphate + S-Adenosyl-L-methionine <=> ATP + L-Methionine + H2O (R00177, EC 2.5.1.6). Catalysed by S-adenosylmethionine synthetase: B2M23_14135.
- Acetyl-CoA + Oxaloacetate <=> Citrate. Citrate + CoA <=> Acetyl-CoA + H2O + Oxaloacetate (R00351, EC 2.3.3.1, 2.3.3.5). Catalysed by citrate synthase: B2M23_17935.
- Citrate <=> cis-Aconitate. Citrate <=> cis-Aconitate + H2O (R01325, EC 4.2.1.3). Catalysed by aconitate hydratase: B2M23_07205.
- cis-Aconitate <=> Isocitrate. Isocitrate <=> cis-Aconitate + H2O (R01900, EC 4.2.1.3). Catalysed by aconitate hydratase: B2M23_07205.
- L-Serine <=> O-Acetyl-L-serine. L-Serine + Acetyl-CoA <=> O-Acetyl-L-serine + CoA (R00586, EC 2.3.1.30). Catalysed by serine O-acetyltransferase: B2M23_06600, B2M23_19500.
- L-Ornithine <=> D-Ornithine (R00672, EC 5.1.1.12). Catalysed by ornithine racemase: B2M23_14200.
- L-Arogenate <=> L-Phenylalanine. L-Arogenate <=> L-Phenylalanine + H2O + CO2 (R00691, EC 4.2.1.51). Catalysed by chorismate mutase / prephenate dehydratase: B2M23_00985.
- Presqualene diphosphate <=> 4,4'-Diapophytoene. Presqualene diphosphate <=> 4,4'-Diapophytoene + Diphosphate (R09793, EC 2.5.1.96). Catalysed by 4,4'-diapophytoene synthase: B2M23_13180.
- trans,trans-Farnesyl diphosphate <=> di-trans,poly-cis-Undecaprenyl diphosphate. trans,trans-Farnesyl diphosphate + 8 Isopentenyl diphosphate <=> di-trans,poly-cis-Undecaprenyl diphosphate + 8 Diphosphate (R06447, EC 2.5.1.31). Catalysed by undecaprenyl diphosphate synthase: B2M23_15015.
- Acyl-carrier protein + Malonyl-CoA <=> Malonyl-[acyl-carrier protein]. Malonyl-CoA + Acyl-carrier protein <=> CoA + Malonyl-[acyl-carrier protein] (R01626, EC 2.3.1.39). Catalysed by [acyl-carrier-protein] S-malonyltransferase: B2M23_15225.
- Acetyl-CoA <=> Malonyl-CoA. ATP + Acetyl-CoA + HCO3- <=> ADP + Orthophosphate + Malonyl-CoA (R00742, EC 6.4.1.2). Catalysed by acetyl-CoA carboxylase, biotin carboxylase subunit: B2M23_15195; acetyl-CoA carboxylase carboxyl transferase subunit alpha: B2M23_15205; acetyl-CoA carboxylase carboxyl transferase subunit beta: B2M23_15200; acetyl-CoA carboxylase biotin carboxyl carrier protein: B2M23_15190.
- cis-beta-D-Glucosyl-2-hydroxycinnamate <=> cis-2-Hydroxycinnamate. cis-beta-D-Glucosyl-2-hydroxycinnamate + H2O <=> cis-2-Hydroxycinnamate + D-Glucose (R04998, EC 3.2.1.21). Catalysed by beta-glucosidase: B2M23_12745.
- Malonyl-CoA <=> Dodecanoyl-[acyl-carrier protein]. Malonyl-CoA + Acetyl-CoA <=> Dodecanoyl-[acyl-carrier protein] (R11671). Catalysed by 3-oxoacyl-[acyl-carrier protein] reductase: B2M23_00950, B2M23_10960, B2M23_15230, B2M23_20660; [acyl-carrier-protein] S-malonyltransferase: B2M23_15225.
- L-Aspartate <=> Oxaloacetate. L-Aspartate + 2-Oxoglutarate <=> Oxaloacetate + L-Glutamate (R00355, EC 2.6.1.1). Catalysed by aspartate aminotransferase: B2M23_04070, B2M23_13655.
- Phosphoenolpyruvate + Glycerone <=> Pyruvate + Glycerone phosphate (R01012, EC 2.7.1.121). Catalysed by phosphoenolpyruvate---glycerone phosphotransferase subunit DhaK: B2M23_01935, B2M23_13000, B2M23_14005.
- Glycerone phosphate <=> sn-Glycerol 1-phosphate. sn-Glycerol 1-phosphate + NAD+ <=> Glycerone phosphate + NADH + H+ (R05679, EC 1.1.1.261). Catalysed by glycerol-1-phosphate dehydrogenase [NAD(P)+]: B2M23_04035, B2M23_06995, B2M23_10640, B2M23_16190.
- Glycerone phosphate <=> sn-Glycerol 1-phosphate. sn-Glycerol 1-phosphate + NADP+ <=> Glycerone phosphate + NADPH + H+ (R05680, EC 1.1.1.261). Catalysed by glycerol-1-phosphate dehydrogenase [NAD(P)+]: B2M23_04035, B2M23_06995, B2M23_10640, B2M23_16190.
- Pyruvate <=> Phosphoenolpyruvate. ATP + Pyruvate <=> ADP + Phosphoenolpyruvate (R00200, EC 2.7.1.40). Catalysed by pyruvate kinase: B2M23_14070.
- Pyruvate <=> Acetyl-CoA. Pyruvate + CoA + NAD+ <=> Acetyl-CoA + CO2 + NADH + H+ (R00209, EC 1.2.1.104). Catalysed by dihydrolipoyl dehydrogenase: B2M23_04870, B2M23_13215; pyruvate dehydrogenase E2 component (dihydrolipoyllysine-residue acetyltransferase): B2M23_13210.
- Pyruvate <=> Acetyl-CoA. 2 Reduced ferredoxin + Acetyl-CoA + CO2 + 2 H+ <=> 2 Oxidized ferredoxin + Pyruvate + CoA (R01196, EC 1.2.7.1, 1.2.7.11). Catalysed by pyruvate ferredoxin oxidoreductase alpha subunit: porA (B2M23_03555), porA (B2M23_04445); pyruvate ferredoxin oxidoreductase beta subunit: B2M23_03560, B2M23_04450; pyruvate ferredoxin oxidoreductase delta subunit: B2M23_03550, B2M23_04440; pyruvate ferredoxin oxidoreductase gamma subunit: B2M23_03545, B2M23_04435; 2-oxoglutarate/2-oxoacid ferredoxin oxidoreductase subunit alpha: B2M23_09115, B2M23_11700; 2-oxoglutarate/2-oxoacid ferredoxin oxidoreductase subunit beta: B2M23_09120, B2M23_11695; pyruvate-ferredoxin/flavodoxin oxidoreductase: B2M23_14820.
- L-Tyrosine <=> 3-(4-Hydroxyphenyl)pyruvate. L-Tyrosine + 2-Oxoglutarate <=> 3-(4-Hydroxyphenyl)pyruvate + L-Glutamate (R00734, EC 2.6.1.1, 2.6.1.9). Catalysed by aspartate aminotransferase: B2M23_04070, B2M23_13655; histidinol-phosphate aminotransferase: B2M23_04785.
- Dimethylallyl diphosphate <=> tRNA containing 6-isopentenyladenosine. Dimethylallyl diphosphate + tRNA adenine <=> Diphosphate + tRNA containing 6-isopentenyladenosine (R01122, EC 2.5.1.75). Catalysed by tRNA dimethylallyltransferase: B2M23_19855.
- (S)-2-Acetolactate <=> (R)-Acetoin. (S)-2-Acetolactate <=> (R)-Acetoin + CO2 (R02948, EC 4.1.1.5). Catalysed by acetolactate decarboxylase: B2M23_08145.
- L-Valine <=> 3-Methyl-2-oxobutanoic acid. L-Valine + Pyruvate <=> 3-Methyl-2-oxobutanoic acid + L-Alanine (R01215, EC 2.6.1.66). Catalysed by alanine-synthesizing transaminase: B2M23_13150.
- L-Valine <=> 3-Methyl-2-oxobutanoic acid. L-Valine + H2O + NAD+ <=> 3-Methyl-2-oxobutanoic acid + Ammonia + NADH + H+ (R01434, EC 1.4.1.9). Catalysed by leucine dehydrogenase: B2M23_09100.
- L-Isoleucine <=> (S)-3-Methyl-2-oxopentanoic acid. L-Isoleucine + NAD+ + H2O <=> (S)-3-Methyl-2-oxopentanoic acid + Ammonia + NADH + H+ (R02196, EC 1.4.1.9). Catalysed by leucine dehydrogenase: B2M23_09100.
- 2-Oxoglutarate <=> Succinyl-CoA. 2 Reduced ferredoxin + Succinyl-CoA + CO2 + 2 H+ <=> 2 Oxidized ferredoxin + 2-Oxoglutarate + CoA (R01197, EC 1.2.7.11, 1.2.7.3). Catalysed by 2-oxoglutarate/2-oxoacid ferredoxin oxidoreductase subunit alpha: B2M23_09115, B2M23_11700; 2-oxoglutarate/2-oxoacid ferredoxin oxidoreductase subunit beta: B2M23_09120, B2M23_11695; 2-oxoglutarate ferredoxin oxidoreductase subunit delta: B2M23_09110; 2-oxoglutarate ferredoxin oxidoreductase subunit gamma: B2M23_09125.
- 2-Oxoglutarate <=> Succinyl-CoA. 2-Oxoglutarate + CoA + NAD+ <=> Succinyl-CoA + CO2 + NADH + H+ (R08549, EC 1.2.1.105). Catalysed by dihydrolipoyl dehydrogenase: B2M23_04870, B2M23_13215.
- L-Glutamate <=> L-Glutamyl 5-phosphate. ATP + L-Glutamate <=> ADP + L-Glutamyl 5-phosphate (R00239, EC 2.7.2.11). Catalysed by glutamate 5-kinase: B2M23_17080.
- L-Glutamate <=> N-Acetyl-L-glutamate. Acetyl-CoA + L-Glutamate <=> CoA + N-Acetyl-L-glutamate (R00259, EC 2.3.1.1). Catalysed by glutamate N-acetyltransferase / amino-acid N-acetyltransferase: B2M23_17625.
- N-Acetyl-L-glutamate <=> N-Acetyl-L-glutamate 5-phosphate. ATP + N-Acetyl-L-glutamate <=> ADP + N-Acetyl-L-glutamate 5-phosphate (R02649, EC 2.7.2.8). Catalysed by acetylglutamate kinase: B2M23_17630.
- Uroporphyrinogen I <=> Coproporphyrinogen I. Uroporphyrinogen I <=> Coproporphyrinogen I + 4 CO2 (R04972, EC 4.1.1.37). Catalysed by uroporphyrinogen decarboxylase: B2M23_02650, B2M23_08135, B2M23_15120.
- 3-Phospho-D-glycerate <=> 3-Phospho-D-glyceroyl phosphate. ATP + 3-Phospho-D-glycerate <=> ADP + 3-Phospho-D-glyceroyl phosphate (R01512, EC 2.7.2.3). Catalysed by phosphoglycerate kinase: B2M23_00540.
- 3-Phospho-D-glycerate <=> 3-Phosphonooxypyruvate. 3-Phospho-D-glycerate + NAD+ <=> 3-Phosphonooxypyruvate + NADH + H+ (R01513, EC 1.1.1.95). Catalysed by D-3-phosphoglycerate dehydrogenase / 2-oxoglutarate reductase: B2M23_00270, B2M23_01230.
- L-Serine <=> Pyruvate. L-Serine <=> Pyruvate + Ammonia (R00220, EC 4.3.1.17, 4.3.1.19). Catalysed by L-serine dehydratase: B2M23_04610, B2M23_10520, B2M23_10525; threonine dehydratase: B2M23_17710.
- O-Phospho-L-serine <=> 3-Phosphonooxypyruvate. O-Phospho-L-serine + 2-Oxoglutarate <=> 3-Phosphonooxypyruvate + L-Glutamate (R04173, EC 2.6.1.52). Catalysed by phosphoserine aminotransferase: B2M23_00275.
- L-Cystathionine <=> L-Homocysteine. L-Cystathionine + H2O <=> L-Homocysteine + Ammonia + Pyruvate (R01286, EC 4.4.1.13). Catalysed by cysteine-S-conjugate beta-lyase: B2M23_08260.
- L-Homocysteine <=> L-Methionine. 5-Methyltetrahydrofolate + L-Homocysteine <=> Tetrahydrofolate + L-Methionine (R00946, EC 2.1.1.13). Catalysed by 5-methyltetrahydrofolate--homocysteine methyltransferase: B2M23_08240.
- 2-Oxo-5-methylthiopentanoic acid <=> Homomethionine. 2-Oxo-5-methylthiopentanoic acid + L-Amino acid <=> Homomethionine + 2-Oxo acid (R08622, EC 2.6.1.-). Catalysed by branched-chain amino acid aminotransferase: B2M23_04105.
- D-Glycerate <=> 2-Phospho-D-glycerate. D-Glycerate + ATP <=> 2-Phospho-D-glycerate + ADP (R08572, EC 2.7.1.165). Catalysed by glycerate 2-kinase: B2M23_19700; glycerate 2-kinase: B2M23_18210.
- 2-Phospho-D-glycerate <=> Phosphoenolpyruvate. 2-Phospho-D-glycerate <=> Phosphoenolpyruvate + H2O (R00658, EC 4.2.1.11). Catalysed by enolase 1/2/3: B2M23_02310.
- 2-Phospho-D-glycerate <=> 3-Phospho-D-glycerate (R01518, EC 5.4.2.11, 5.4.2.12). Catalysed by 2,3-bisphosphoglycerate-dependent phosphoglycerate mutase: gpmA (B2M23_20360); 2,3-bisphosphoglycerate-independent phosphoglycerate mutase: B2M23_00530; 2,3-bisphosphoglycerate-dependent phosphoglycerate mutase: B2M23_01390.
- Ammonia <=> Carbamoyl phosphate. ATP + Ammonia + HCO3- <=> ADP + Carbamoyl phosphate + H2O (R00150, EC 2.7.2.2). Catalysed by carbamate kinase: B2M23_18840.
- Ammonia <=> L-Glutamine. L-Glutamine + H2O <=> L-Glutamate + Ammonia (R00256, EC 3.5.1.2, 6.3.5.5). Catalysed by glutaminase: B2M23_18900; carbamoyl-phosphate synthase large subunit: B2M23_07130; carbamoyl-phosphate synthase small subunit: B2M23_07125; phosphoribosylformylglycinamidine synthase subunit PurQ / glutaminase: B2M23_16270.
- L-Proline <=> (S)-1-Pyrroline-5-carboxylate. L-Proline + NAD+ <=> (S)-1-Pyrroline-5-carboxylate + NADH + H+ (R01248, EC 1.5.1.2). Catalysed by pyrroline-5-carboxylate reductase: B2M23_03600, B2M23_12740, B2M23_13430.
- L-Proline <=> (S)-1-Pyrroline-5-carboxylate. L-Proline + NADP+ <=> (S)-1-Pyrroline-5-carboxylate + NADPH + H+ (R01251, EC 1.5.1.2). Catalysed by pyrroline-5-carboxylate reductase: B2M23_03600, B2M23_12740, B2M23_13430.
- ATP + Glycerol <=> ADP + sn-Glycerol 3-phosphate (R00847, EC 2.7.1.30). Catalysed by glycerol kinase: B2M23_11825, B2M23_11995, B2M23_14000, glpK (B2M23_15135), glpK (B2M23_18260), glpK (B2M23_19110), B2M23_20675.
- Links Glycerol and Glycerone. Glycerol + NAD+ <=> Glycerone + NADH + H+ (R01034, EC 1.1.1.6). Catalysed by glycerol dehydrogenase: gldA (B2M23_09050), gldA (B2M23_15100).
- Phosphatidate <=> CDP-diacylglycerol. CTP + Phosphatidate <=> Diphosphate + CDP-diacylglycerol (R01799, EC 2.7.7.41). Catalysed by phosphatidate cytidylyltransferase: B2M23_15020.
- Phosphatidate <=> 1-Acyl-sn-glycerol 3-phosphate. Phosphatidate + CoA <=> 1-Acyl-sn-glycerol 3-phosphate + Acyl-CoA (R02241, EC 2.3.1.51). Catalysed by 1-acyl-sn-glycerol-3-phosphate acyltransferase: B2M23_06065, B2M23_07385, B2M23_19170.
- L-Glutamate 5-semialdehyde <=> L-Glutamyl 5-phosphate. L-Glutamate 5-semialdehyde + Orthophosphate + NADP+ <=> L-Glutamyl 5-phosphate + NADPH + H+ (R03313, EC 1.2.1.41). Catalysed by glutamate-5-semialdehyde dehydrogenase: B2M23_00700.
- N-Acetyl-L-glutamate 5-semialdehyde <=> N-Acetyl-L-glutamate 5-phosphate. N-Acetyl-L-glutamate 5-semialdehyde + Orthophosphate + NADP+ <=> N-Acetyl-L-glutamate 5-phosphate + NADPH + H+ (R03443, EC 1.2.1.38). Catalysed by N-acetyl-gamma-glutamyl-phosphate reductase: B2M23_17620.
- sn-Glycerol 3-phosphate <=> Glycerone phosphate. sn-Glycerol 3-phosphate + NAD+ <=> Glycerone phosphate + NADH + H+ (R00842, EC 1.1.1.94). Catalysed by glycerol-3-phosphate dehydrogenase (NAD(P)+): B2M23_10870, B2M23_14285.
- sn-Glycerol 3-phosphate <=> Glycerone phosphate. sn-Glycerol 3-phosphate + NADP+ <=> Glycerone phosphate + NADPH + H+ (R00844, EC 1.1.1.94). Catalysed by glycerol-3-phosphate dehydrogenase (NAD(P)+): B2M23_10870, B2M23_14285.
- sn-Glycerol 3-phosphate <=> Glycerone phosphate. sn-Glycerol 3-phosphate + FAD <=> Glycerone phosphate + FADH2 (R00848, EC 1.1.5.3). Catalysed by glycerol-3-phosphate dehydrogenase: B2M23_01860, B2M23_03275, B2M23_03370, B2M23_09210, B2M23_12000, B2M23_13990, B2M23_15140, B2M23_16170, B2M23_18275, B2M23_20655.
- sn-Glycerol 3-phosphate <=> 1-Acyl-sn-glycerol 3-phosphate. Acyl phosphate + sn-Glycerol 3-phosphate <=> 1-Acyl-sn-glycerol 3-phosphate + Orthophosphate (R12241, EC 2.3.1.275). Catalysed by acyl phosphate:glycerol-3-phosphate acyltransferase: B2M23_17060.
- D-Ribulose 5-phosphate <=> D-Xylulose 5-phosphate (R01529, EC 5.1.3.1). Catalysed by ribulose-phosphate 3-epimerase: B2M23_02805, B2M23_03220, B2M23_10965.
- D-Fructose 6-phosphate <=> D-Fructose 1,6-bisphosphate. ATP + D-Fructose 6-phosphate <=> ADP + D-Fructose 1,6-bisphosphate (R00756, EC 2.7.1.11). Catalysed by 6-phosphofructokinase 1: B2M23_14065.
- D-Fructose 1,6-bisphosphate <=> Glycerone phosphate + D-Glyceraldehyde 3-phosphate (R01068, EC 4.1.2.13). Catalysed by fructose-bisphosphate aldolase, class I: B2M23_09055; fructose-bisphosphate aldolase, class II: B2M23_06955, B2M23_09815, B2M23_11525, B2M23_20640.
- D-Glyceraldehyde 3-phosphate <=> Glycerone phosphate (R01015, EC 5.3.1.1). Catalysed by triosephosphate isomerase (TIM): B2M23_00535, B2M23_02790, B2M23_19005.
- D-Glyceraldehyde 3-phosphate <=> 3-Phospho-D-glyceroyl phosphate. D-Glyceraldehyde 3-phosphate + Orthophosphate + NAD+ <=> 3-Phospho-D-glyceroyl phosphate + NADH + H+ (R01061, EC 1.2.1.12). Catalysed by glyceraldehyde 3-phosphate dehydrogenase (phosphorylating): B2M23_00545.
- D-Glyceraldehyde 3-phosphate + D-Fructose 6-phosphate <=> D-Erythrose 4-phosphate + D-Xylulose 5-phosphate. D-Fructose 6-phosphate + D-Glyceraldehyde 3-phosphate <=> D-Erythrose 4-phosphate + D-Xylulose 5-phosphate (R01067, EC 2.2.1.1). Catalysed by transketolase: B2M23_06030, B2M23_06035, B2M23_06940, B2M23_06945, B2M23_15770, B2M23_15775.
- D-Glyceraldehyde 3-phosphate + Sedoheptulose 7-phosphate <=> D-Xylulose 5-phosphate + D-Ribose 5-phosphate. Sedoheptulose 7-phosphate + D-Glyceraldehyde 3-phosphate <=> D-Ribose 5-phosphate + D-Xylulose 5-phosphate (R01641, EC 2.2.1.1). Catalysed by transketolase: B2M23_06030, B2M23_06035, B2M23_06940, B2M23_06945, B2M23_15770, B2M23_15775.
- D-Ribose 5-phosphate <=> 5-Phospho-alpha-D-ribose 1-diphosphate. ATP + D-Ribose 5-phosphate <=> AMP + 5-Phospho-alpha-D-ribose 1-diphosphate (R01049, EC 2.7.6.1). Catalysed by ribose-phosphate pyrophosphokinase: B2M23_07470.
- D-Ribose 5-phosphate <=> D-Ribulose 5-phosphate (R01056, EC 5.3.1.6). Catalysed by ribose 5-phosphate isomerase B: B2M23_01950.
- D-Glyceraldehyde 3-phosphate + Sedoheptulose 7-phosphate <=> D-Erythrose 4-phosphate + D-Fructose 6-phosphate. Sedoheptulose 7-phosphate + D-Glyceraldehyde 3-phosphate <=> D-Erythrose 4-phosphate + D-Fructose 6-phosphate (R08575, EC 2.2.1.2). Catalysed by transaldolase: B2M23_08305.
- D-Fructose 6-phosphate <=> D-Fructose 1,6-bisphosphate. D-Fructose 1,6-bisphosphate + H2O <=> D-Fructose 6-phosphate + Orthophosphate (R00762, EC 3.1.3.11). Catalysed by fructose-1,6-bisphosphatase III: B2M23_02135.
- 2-Oxoadipate <=> Glutaryl-CoA. 2-Oxoadipate + CoA + NAD+ <=> Glutaryl-CoA + CO2 + NADH + H+ (R01933, EC 1.2.1.-). Catalysed by dihydrolipoyl dehydrogenase: B2M23_04870, B2M23_13215.
- Indole <=> L-Tryptophan. L-Serine + Indole <=> L-Tryptophan + H2O (R00674, EC 4.2.1.20). Catalysed by tryptophan synthase alpha chain: B2M23_15475; tryptophan synthase beta chain: B2M23_15470; tryptophan synthase beta chain: B2M23_09345.
- L-Arginine <=> L-Citrulline. L-Arginine + H2O <=> L-Citrulline + Ammonia (R00552, EC 3.5.3.6). Catalysed by arginine deiminase: B2M23_00920.
- L-Arginine <=> Agmatine. L-Arginine <=> Agmatine + CO2 (R00566, EC 4.1.1.19). Catalysed by arginine decarboxylase: B2M23_03010.
- Prephenate <=> 3-(4-Hydroxyphenyl)pyruvate. Prephenate + NAD+ <=> 3-(4-Hydroxyphenyl)pyruvate + CO2 + NADH + H+ (R01728, EC 1.3.1.12). Catalysed by prephenate dehydrogenase: B2M23_03870.
- Isocitrate <=> 2-Oxoglutarate. Isocitrate + NAD+ <=> 2-Oxoglutarate + CO2 + NADH + H+ (R00709, EC 1.1.1.41). Catalysed by isocitrate dehydrogenase (NAD+): B2M23_14810.
- (S)-Malate <=> Fumarate. (S)-Malate <=> Fumarate + H2O (R01082, EC 4.2.1.2). Catalysed by fumarate hydratase subunit alpha: B2M23_15600; fumarate hydratase subunit beta: B2M23_15605.
- D-Glucose 1-phosphate <=> alpha-D-Glucose 6-phosphate (R00959, EC 5.4.2.2). Catalysed by phosphoglucomutase: B2M23_05965.
- alpha-D-Glucose 6-phosphate <=> beta-D-Glucose 6-phosphate (R02739, EC 5.3.1.9). Catalysed by glucose-6-phosphate isomerase: B2M23_14740.
- alpha-D-Glucose 6-phosphate <=> beta-D-Fructose 6-phosphate (R02740, EC 5.3.1.9). Catalysed by glucose-6-phosphate isomerase: B2M23_14740.
- alpha-D-Glucose 6-phosphate <=> D-Fructose 6-phosphate (R13199, EC 5.3.1.9). Catalysed by glucose-6-phosphate isomerase: B2M23_14740.
- D-Glucose 1-phosphate <=> D-Glucose 6-phosphate (R08639, EC 5.4.2.2). Catalysed by phosphoglucomutase: B2M23_05965.
- D-Glucose 6-phosphate <=> D-Glucose. ATP + D-Glucose <=> ADP + D-Glucose 6-phosphate (R00299, EC 2.7.1.2). Catalysed by glucokinase: B2M23_02045.
- D-Glucose 6-phosphate <=> D-Fructose 6-phosphate (R00771, EC 5.3.1.9). Catalysed by glucose-6-phosphate isomerase: B2M23_14740.
- Starch <=> D-Glucose 1-phosphate. Starch + Orthophosphate <=> Amylose + D-Glucose 1-phosphate (R02111, EC 2.4.1.1). Catalysed by glycogen phosphorylase: B2M23_07180, B2M23_13420; 4-alpha-glucanotransferase: B2M23_08300.
- Starch <=> Maltose + Dextrin. Starch <=> Dextrin + Maltose (R02112, EC 3.2.1.1). Catalysed by alpha-amylase: B2M23_02075, B2M23_10480.
- Maltodextrin <=> Maltose. Maltodextrin + H2O <=> Maltose (R11262, EC 3.2.1.1). Catalysed by alpha-amylase: B2M23_02075, B2M23_10480.
- L-Homoserine <=> O-Succinyl-L-homoserine. Succinyl-CoA + L-Homoserine <=> CoA + O-Succinyl-L-homoserine (R01777, EC 2.3.1.46). Catalysed by homoserine O-succinyltransferase/O-acetyltransferase: B2M23_03845.
- O-Succinyl-L-homoserine <=> Succinate + L-Cystathionine. O-Succinyl-L-homoserine + L-Cysteine <=> L-Cystathionine + Succinate (R03260, EC 2.5.1.48). Catalysed by cystathionine gamma-synthase: B2M23_08265.
- L-Threonine <=> Glycine. L-Threonine <=> Glycine + Acetaldehyde (R00751, EC 4.1.2.48). Catalysed by threonine aldolase: B2M23_17575.
- L-Threonine <=> 2-Oxobutanoate. L-Threonine <=> 2-Oxobutanoate + Ammonia (R00996, EC 4.3.1.19). Catalysed by threonine dehydratase: B2M23_17710.
- Aminofructose 6-phosphate <=> Iminoerythrose 4-phosphate. Aminofructose 6-phosphate + D-Ribose 5-phosphate <=> Iminoerythrose 4-phosphate + Sedoheptulose 7-phosphate (R06590, EC 2.2.1.1). Catalysed by transketolase: B2M23_06030, B2M23_06035, B2M23_06940, B2M23_06945, B2M23_15770, B2M23_15775.
- AMP <=> ADP. ATP + AMP <=> 2 ADP (R00127, EC 2.7.4.3). Catalysed by adenylate kinase: B2M23_06455.
- IMP <=> 1-(5'-Phosphoribosyl)-5-formamido-4-imidazolecarboxamide. IMP + H2O <=> 1-(5'-Phosphoribosyl)-5-formamido-4-imidazolecarboxamide (R01127, EC 3.5.4.10). Catalysed by phosphoribosylaminoimidazolecarboxamide formyltransferase / IMP cyclohydrolase: B2M23_13580, B2M23_15845.
- IMP <=> Xanthosine 5'-phosphate. IMP + NAD+ + H2O <=> Xanthosine 5'-phosphate + NADH + H+ (R01130, EC 1.1.1.205). Catalysed by IMP dehydrogenase: B2M23_13370.
- Xanthosine 5'-phosphate <=> Xanthine. Xanthosine 5'-phosphate + Diphosphate <=> Xanthine + 5-Phospho-alpha-D-ribose 1-diphosphate (R02142, EC 2.4.2.22, 2.4.2.8). Catalysed by hypoxanthine phosphoribosyltransferase: B2M23_07550; xanthine phosphoribosyltransferase: B2M23_11800.
- Xanthosine 5'-phosphate <=> Xanthosine. Xanthosine 5'-phosphate + H2O <=> Xanthosine + Orthophosphate (R02719, EC 3.1.3.5). Catalysed by 5'-nucleotidase: B2M23_03290; 5'-nucleotidase / UDP-sugar diphosphatase: B2M23_00405, B2M23_11945, B2M23_13415.
- 5-Phosphoribosylamine <=> 5-Phospho-alpha-D-ribose 1-diphosphate. 5-Phosphoribosylamine + Diphosphate + L-Glutamate <=> L-Glutamine + 5-Phospho-alpha-D-ribose 1-diphosphate + H2O (R01072, EC 2.4.2.14). Catalysed by amidophosphoribosyltransferase: B2M23_13565, B2M23_19160.
- L-Leucine <=> 4-Methyl-2-oxopentanoate. L-Leucine + H2O + NAD+ <=> 4-Methyl-2-oxopentanoate + Ammonia + NADH + H+ (R01088, EC 1.4.1.9). Catalysed by leucine dehydrogenase: B2M23_09100.
- L-Leucine <=> 4-Methyl-2-oxopentanoate. L-Leucine + 2-Oxoglutarate <=> 4-Methyl-2-oxopentanoate + L-Glutamate (R01090, EC 2.6.1.42). Catalysed by branched-chain amino acid aminotransferase: B2M23_04105.
- Butanoyl-CoA <=> Crotonoyl-CoA. Butanoyl-CoA + FAD <=> FADH2 + Crotonoyl-CoA (R01175, EC 1.3.8.1). Catalysed by butyryl-CoA dehydrogenase: B2M23_01180, B2M23_04595, B2M23_07600.
- beta-D-Glucose <=> beta-D-Glucose 6-phosphate. ATP + beta-D-Glucose <=> ADP + beta-D-Glucose 6-phosphate (R01600, EC 2.7.1.2). Catalysed by glucokinase: B2M23_02045.
- alpha-D-Glucose <=> alpha-D-Glucose 6-phosphate. ATP + alpha-D-Glucose <=> ADP + alpha-D-Glucose 6-phosphate (R01786, EC 2.7.1.2). Catalysed by glucokinase: B2M23_02045.
- N-Acetylornithine <=> N-Acetyl-L-glutamate 5-semialdehyde. N-Acetylornithine + 2-Oxoglutarate <=> N-Acetyl-L-glutamate 5-semialdehyde + L-Glutamate (R02283, EC 2.6.1.11). Catalysed by acetylornithine/N-succinyldiaminopimelate aminotransferase: B2M23_17635.
- Prunasin <=> Mandelonitrile. Prunasin + H2O <=> Mandelonitrile + D-Glucose (R02558, EC 3.2.1.21). Catalysed by beta-glucosidase: B2M23_12745.
- Prunasin <=> Amygdalin. Prunasin + D-Glucose <=> Amygdalin + H2O (R02985, EC 3.2.1.21). Catalysed by beta-glucosidase: B2M23_12745.
- (S)-3-Hydroxybutanoyl-CoA <=> Crotonoyl-CoA. (S)-3-Hydroxybutanoyl-CoA <=> Crotonoyl-CoA + H2O (R03026, EC 4.2.1.150). Catalysed by short-chain-enoyl-CoA hydratase: B2M23_01190, B2M23_07590.
- (S)-2-Methylbutanoyl-CoA <=> 2-Methylbut-2-enoyl-CoA. (S)-2-Methylbutanoyl-CoA + Acceptor <=> 2-Methylbut-2-enoyl-CoA + Reduced acceptor (R03172, EC 1.3.8.1). Catalysed by butyryl-CoA dehydrogenase: B2M23_01180, B2M23_04595, B2M23_07600.
- 5-Phosphoribosylamine <=> 5'-Phosphoribosylglycinamide. ATP + 5-Phosphoribosylamine + Glycine <=> ADP + Orthophosphate + 5'-Phosphoribosylglycinamide (R04144, EC 6.3.4.13). Catalysed by phosphoribosylamine---glycine ligase: B2M23_13585.
- 5'-Phosphoribosyl-N-formylglycinamide <=> 2-(Formamido)-N1-(5'-phosphoribosyl)acetamidine. ATP + 5'-Phosphoribosyl-N-formylglycinamide + L-Glutamine + H2O <=> ADP + Orthophosphate + 2-(Formamido)-N1-(5'-phosphoribosyl)acetamidine + L-Glutamate (R04463, EC 6.3.5.3). Catalysed by phosphoribosylformylglycinamidine synthase: B2M23_13550; phosphoribosylformylglycinamidine synthase subunit PurQ / glutaminase: B2M23_16270.
- 2-(Formamido)-N1-(5'-phosphoribosyl)acetamidine <=> Aminoimidazole ribotide. ATP + 2-(Formamido)-N1-(5'-phosphoribosyl)acetamidine <=> ADP + Orthophosphate + Aminoimidazole ribotide (R04208, EC 6.3.3.1). Catalysed by phosphoribosylformylglycinamidine cyclo-ligase: B2M23_13570.
- 5-Carboxyamino-1-(5-phospho-D-ribosyl)imidazole <=> 1-(5-Phospho-D-ribosyl)-5-amino-4-imidazolecarboxylate (R07405, EC 5.4.99.18). Catalysed by 5-(carboxyamino)imidazole ribonucleotide mutase: B2M23_13555.
- 1-(5-Phospho-D-ribosyl)-5-amino-4-imidazolecarboxylate <=> 1-(5'-Phosphoribosyl)-5-amino-4-(N-succinocarboxamide)-imidazole. ATP + 1-(5-Phospho-D-ribosyl)-5-amino-4-imidazolecarboxylate + L-Aspartate <=> ADP + Orthophosphate + 1-(5'-Phosphoribosyl)-5-amino-4-(N-succinocarboxamide)-imidazole (R04591, EC 6.3.2.6). Catalysed by phosphoribosylaminoimidazole-succinocarboxamide synthase: B2M23_13560.
- 1-(5'-Phosphoribosyl)-5-amino-4-(N-succinocarboxamide)-imidazole <=> 1-(5'-Phosphoribosyl)-5-amino-4-imidazolecarboxamide. 1-(5'-Phosphoribosyl)-5-amino-4-(N-succinocarboxamide)-imidazole <=> Fumarate + 1-(5'-Phosphoribosyl)-5-amino-4-imidazolecarboxamide (R04559, EC 4.3.2.2). Catalysed by adenylosuccinate lyase: B2M23_13660.
- 1-(5'-Phosphoribosyl)-5-amino-4-imidazolecarboxamide <=> 1-(5'-Phosphoribosyl)-5-formamido-4-imidazolecarboxamide. 10-Formyltetrahydrofolate + 1-(5'-Phosphoribosyl)-5-amino-4-imidazolecarboxamide <=> Tetrahydrofolate + 1-(5'-Phosphoribosyl)-5-formamido-4-imidazolecarboxamide (R04560, EC 2.1.2.3). Catalysed by phosphoribosylaminoimidazolecarboxamide formyltransferase / IMP cyclohydrolase: B2M23_13580, B2M23_15845.
- UDP-glucose <=> D-Glucose 1-phosphate. UTP + D-Glucose 1-phosphate <=> Diphosphate + UDP-glucose (R00289, EC 2.7.7.9). Catalysed by UTP--glucose-1-phosphate uridylyltransferase: B2M23_05960.
- Enzyme N6-(dihydrolipoyl)lysine + NAD+ <=> Enzyme N6-(lipoyl)lysine + NADH + H+ (R07618, EC 1.8.1.4). Catalysed by dihydrolipoyl dehydrogenase: B2M23_04870, B2M23_13215.

## Other genes on the map
- B2M23_15665: pyruvate, phosphate dikinase [K01006; EC 2.7.9.1]
- B2M23_14440: phosphate acyltransferase [K03621; EC 2.3.1.274]
- B2M23_12505: hypothetical protein [K28013; EC 4.3.1.12]

The pathway described above: Biosynthesis of secondary metabolites - Eubacterium limosum
KEGG pathway elim01110

## Modules complete in this genome
- Valine/isoleucine biosynthesis, pyruvate => valine / 2-oxobutanoate => isoleucine (M00019)
- Cysteine biosynthesis, serine => cysteine (M00021)
- Tryptophan biosynthesis, chorismate => tryptophan (M00023)
- Histidine biosynthesis, PRPP => histidine (M00026)
- Threonine biosynthesis, aspartate => homoserine => threonine (M00018)
- dTDP-L-Rha biosynthesis, Glc-1P => dTDP-L-Rha (M00793)

## Related pathways
- Glycolysis / Gluconeogenesis; Citrate cycle (TCA cycle); Pentose phosphate pathway; Ascorbate and aldarate metabolism; Arginine biosynthesis; Purine metabolism; Alanine, aspartate and glutamate metabolism; Glycine, serine and threonine metabolism; Monobactam biosynthesis; Cysteine and methionine metabolism; Valine, leucine and isoleucine degradation; Valine, leucine and isoleucine biosynthesis; Lysine biosynthesis; Carbapenem biosynthesis; Histidine metabolism; Tryptophan metabolism; Phenylalanine, tyrosine and tryptophan biosynthesis; Novobiocin biosynthesis; Phosphonate and phosphinate metabolism; Cyanoamino acid metabolism; Starch and sucrose metabolism; Streptomycin biosynthesis; Polyketide sugar unit biosynthesis; Acarbose and validamycin biosynthesis; Glycerophospholipid metabolism; Glyoxylate and dicarboxylate metabolism; Butanoate metabolism; Riboflavin metabolism; Pantothenate and CoA biosynthesis; Porphyrin metabolism; Terpenoid backbone biosynthesis; Carotenoid biosynthesis; Biosynthesis of various plant secondary metabolites
